One subsystem of Path2Models BMID000000140597, a genome-scale metabolic model of Treponema pallidum (strain Nichols): 1 reaction and 1 gene.
The model assigns no subsystems; reactions are grouped by the KEGG pathway of their KEGG reaction, so a group may be only a fragment of its pathway. Arrows are two-way because the pipeline did not curate directions.

1. Palmitate:CoA ligase (AMP-forming), EC 6.2.1.12, 6.2.1.3
   diphosphate(3-) + AMP + palmitoyl-CoA <-> palmitate + CoA + ATP  (intracellular)
   Genes: TP0145
   KEGG R01280

Subsystem: Fatty acid degradation